Arginine and proline metabolism in Bacillus cereus AH1271
Subsystem of AGORA2 Bacillus cereus AH1271, a genome-scale metabolic model of Bacillus cereus AH1271, version 2.01. It holds 45 reactions and 79 genes.

- 5-Deoxyadenosine + H2O => 5-deoxyribose + Adenine in the cytosol. 5-deoxyadenosine nuclosidase, no gene assigned.
- N(2)-acetyl-L-ornithine + Carbamoyl phosphate => N-Acetyl-L-citrulline + phosphate in the cytosol. N-acetylornithine carbamoyltransferase (EC 2.1.3.9), encoded by BCERE0028_RS27360 or WP_000019749.1.
- N(2)-acetyl-L-ornithine + 2-Oxoglutarate <=> 2-acetamido-5-oxopentanoate + L-glutamate in the cytosol. acetylornithine transaminase (EC 2.6.1.11), encoded by 526992.3.1645_7.peg.
- ATP + L-glutamate => ADP + L-Glutamate 5-phosphate in the cytosol. glutamate 5-kinase (EC 2.7.2.11), encoded by 526992.3.491.peg.
- L-Glutamate 5-phosphate + H+ + NADPH <=> L-Glutamate 5-semialdehyde + NADP+ + phosphate in the cytosol. Glutamate-5-semialdehyde dehydrogenase, reversible (EC 1.2.1.41), encoded by 526992.3.490.peg.
- N(2)-acetyl-L-ornithine + L-glutamate <=> N-acetyl-L-glutamate(2-) + Ornithine in the cytosol. ornithine transacetylase (EC 2.3.1.35), encoded by 526992.3.5752_17.peg.
- N-acetyl-L-glutamate(2-) + ATP => N-acetyl-L-gamma-glutamyl phosphate(3-) + ADP in the cytosol. acetylglutamate kinase (EC 2.7.2.8), encoded by 526992.3.1646_19_1.peg.
- 4-Aminobutanoate + L-arginine <=> 4-Guanidinobutanoate + Ornithine in the cytosol. L-Arginine:glycine amidinotransferase, encoded by BCERE0028_RS03050 or BCERE0028_RS15595.
- 4-Guanidinobutanoate + H2O <=> 4-Aminobutanoate + Urea in the cytosol. 4-Guanidinobutanoate amidinohydrolase, encoded by BCERE0028_RS20840.
- Ornithine => Ammonium + L-proline in the cytosol. ornithine cyclodeaminase (EC 4.3.1.12), encoded by 526992.3.4234.peg or 526992.3.4235.peg.
- NADP+ + L-proline <=> 1-Pyrroline-5-carboxylate + 2 H+ + NADPH in the cytosol. L-ProlineNADP+ 5-oxidoreductase (EC 1.5.1.2), encoded by (WP_001041299.1 or WP_000027260.1 or BCERE0028_RS19005 or BCERE0028_RS13640 or BCERE0028_RS00895 or BCERE0028_RS14240 or WP_000360697.1 or WP_000956264.1) or BCERE0028_RS19965.
- 2-Oxoglutarate + O2 + L-proline => trans-4-hydroxy-L-proline + CO2 + Succinate in the cytosol. L-Proline,2-oxoglutarate:oxygen oxidoreductase (4-hydroxylating) (EC 1.14.11.2), encoded by BCERE0028_RS19135.
- trans-4-hydroxy-L-proline <=> cis-4-Hydroxy-D-proline in the cytosol. trans-4-Hydroxy-L-proline 2-epimerase (EC 5.1.1.8), encoded by BCERE0028_RS12995.
- cis-4-Hydroxy-D-proline + O2 => 1-Pyrroline-4-hydroxy-2-carboxylate + Hydrogen peroxide + H+ in the cytosol. cis-4-Hydroxy-D-proline:oxygen oxidoreductase (deaminating) (EC 1.4.3.3), encoded by BCERE0028_RS12990.
- 1-Pyrroline-4-hydroxy-2-carboxylate + H2O + H+ <=> 2,5-Dioxopentanoate + Ammonium in the cytosol. 1-Pyrroline-4-hydroxy-2-carboxylate aminohydrolase (decyclizing) (EC 3.5.4.22), encoded by BCERE0028_RS13005 or BCERE0028_RS18485.
- trans-4-hydroxy-L-proline + FAD <=> L-1-Pyrroline-3-hydroxy-5-carboxylate + FADH2 + H+ in the cytosol. Proline dehydrogenase (trans-4-Hydroxy-L-proline) (EC 1.5.99.8), encoded by BCERE0028_RS23370 or BCERE0028_RS28765.
- NAD+ + L-proline => 1-Pyrroline-5-carboxylate + 2 H+ + NADH in the cytosol. L-ProlineNAD+ 5-Oxidoreductase (EC 1.5.1.2, 1.5.99.8), encoded by BCERE0028_RS14240 or WP_000360697.1 or WP_000956264.1 or BCERE0028_RS19005 or WP_000027260.1 or WP_001041299.1 or BCERE0028_RS13640 or BCERE0028_RS00895.
- FAD + L-proline => 1-Pyrroline-5-carboxylate + FADH2 + H+ in the cytosol. Proline Dehydrogenase (EC 1.5.-.-, 1.5.99.8), encoded by BCERE0028_RS28765 or BCERE0028_RS23370.
- L-proline <=> D-proline in the cytosol. proline racemase (EC 5.1.1.4), encoded by (WP_000868754.1 or WP_001025537.1) or BCERE0028_RS12995.
- 2-Oxoglutarate + Ornithine => L-Glutamate 5-semialdehyde + L-glutamate in the cytosol. ornithine transaminase (EC 2.6.1.13), encoded by WP_000616654.1 or BCERE0028_RS05295.
- S-Adenosyl-L-methionine + H+ => S-Adenosylmethioninamine + CO2 in the cytosol. Adenosylmethionine Decarboxylase (EC 4.1.1.50), encoded by BCERE0028_RS21535 or BCERE0028_RS24065.
- Allophanate + H2O + 3 H+ => 2 CO2 + 2 Ammonium in the cytosol. allophanate hydrolase (EC 3.5.1.54), encoded by BCERE0028_RS14045 and BCERE0028_RS14050.
- 4-Guanidinobutanamide + H2O => 4-Guanidinobutanoate + Ammonium in the cytosol. amidase (EC 3.5.1.4), encoded by BCERE0028_RS18865.
- H2O + 2-Phenylacetamide => Ammonium + phenylacetate in the cytosol. amidase (EC 3.5.1.4), encoded by BCERE0028_RS18865.
- Acetamide + H2O => Acetate + Ammonium in the cytosol. amidase (EC 3.5.1.4), encoded by BCERE0028_RS18865.
- Acrylamide + H2O => acrylate + Ammonium in the cytosol. amidase (EC 3.5.1.4), encoded by BCERE0028_RS18865.
- L-arginine + H+ => agmatinium(2+) + CO2 in the cytosol. arginine decarboxylase (EC 4.1.1.19), encoded by BCERE0028_RS17275 or WP_001075264.1 or WP_000084900.1.
- agmatinium(2+) + H2O => Putrescine + Urea in the cytosol. agmatinase (EC 3.5.3.11), encoded by BCERE0028_RS24965 or WP_001209823.1.
- Putrescine + Spermidine <=> trimethylenediaminium + Homospermidine in the cytosol. Spermidine:putrescine 4-aminobutyltransferase, encoded by (BCERE0028_RS19795 or WP_000103900.1) or WP_000504753.1.
- 2 Putrescine <=> Homospermidine + Ammonium in the cytosol. Putrescine:putrescine 4-aminobutyltransferase (ammonia-forming), encoded by BCERE0028_RS19795 or WP_000103900.1.
- creatinine + H2O + H+ <=> N-Methylhydantoin + Ammonium in the cytosol. Creatinine iminohydrolase, encoded by BCERE0028_RS18475.
- 2-Oxoglutarate + erythro-4-hydroxy-L-glutamate(1-) => 4-hydroxy-2-oxoglutarate(2-) + L-glutamate in the cytosol. L-Erythro-4-Hydroxyglutamate:2-Oxoglutarate Aminotransferase (EC 2.6.1.1), encoded by WP_000761547.1 or BCERE0028_RS28770 or BCERE0028_RS13910 or BCERE0028_RS07225 or BCERE0028_RS28455 or BCERE0028_RS16930 or BCERE0028_RS15340.
- gamma-glutamyl-gamma-butyraldehyde + H2O + NADP+ <=> gamma-glutamyl-gamma aminobutyric acid + 2 H+ + NADPH in the cytosol. gamma-glutamyl-gamma aminobutyric acid dehydrogenase (EC 1.2.1.-), encoded by BCERE0028_RS11100 or WP_000414853.1 or WP_000570355.1 or BCERE0028_RS18095.
- gamma-glutamyl-gamma aminobutyric acid + H2O => 4-Aminobutanoate + L-glutamate in the cytosol. gamma-glutamyl-gamma-aminobutyric acid hydrolase (EC 3.5.1.94), encoded by WP_033656225.1.
- gamma-glutamyl-gamma-butyraldehyde + H2O + NAD+ <=> gamma-glutamyl-gamma aminobutyric acid + 2 H+ + NADH in the cytosol. Gamma-glutamyl-gamma aminobutyric acid dehydrogenase, NAD (EC 1.2.1.-), encoded by BCERE0028_RS11100 or WP_000414853.1 or WP_000570355.1 or BCERE0028_RS18095.
- ATP + Reduced glutathione + Spermidine => ADP + Glutathionylspermidine + H+ + phosphate in the cytosol. Glutathionylspermidine synthetase (EC 6.3.1.8), encoded by WP_000886508.1 or WP_000287879.1.
- S-Adenosyl-L-methionine + [Myeline basic protein] L-arginine <=> S-Adenosyl-L-homocysteine + H+ + [Myeline basic protein] N(omega)-methyl-L-arginine in the cytosol. S-Adenosyl-L-methionine:[myelin-basic-protein]-arginine N-omega methyltransferase, encoded by WP_000649706.1.
- 5-Methylthioadenosine + H2O => 5-Methylthio-D-ribose + Adenine in the cytosol. methylthioadenosine nucleosidase (EC 3.2.2.16), encoded by (BCERE0028_RS13075 or WP_000859262.1 or WP_000820797.1 or BCERE0028_RS11545 or BCERE0028_RS20270) and (WP_000742459.1 or BCERE0028_RS13075 or BCERE0028_RS11545 or BCERE0028_RS20270).
- 5-Methylthio-D-ribose + ATP => 5-Methylthio-5-deoxy-D-ribose 1-phosphate + ADP + H+ in the cytosol. 5-methylthioribose kinase (EC 2.7.1.100), encoded by (BCERE0028_RS18870 or BCERE0028_RS01675) or (WP_000033243.1 or WP_000542696.1).
- 5-Methylthio-5-deoxy-D-ribose 1-phosphate <=> 5-Methylthio-5-deoxy-D-ribulose 1-phosphate in the cytosol. 5-Methylthioribose-1-Phosphate Isomerase (EC 5.3.1.23), encoded by BCERE0028_RS18875 or BCERE0028_RS01680.
- 5-Methylthio-5-deoxy-D-ribulose 1-phosphate => 2,3-diketo-5-methylthio-1-phosphopentane + H2O in the cytosol. 5-Methylthio-5-Deoxy-D-Ribulose 1-Phosphate Dehydratase (EC 4.2.1.109), encoded by WP_000811325.1 or BCERE0028_RS18845.
- L-arginine + H+ + NADPH + O2 => H2O + NADP+ + N-(omega)-Hydroxyarginine in the cytosol. Nitric Oxide Synthase (Intermediate Forming) (EC 1.14.13.39), encoded by BCERE0028_RS25190 or WP_000047644.1.
- NADPH + 2 N-(omega)-Hydroxyarginine + 2 O2 => 2 L-citrulline + 2 H2O + H+ + NADP+ + 2 Nitric oxide in the cytosol. N-(omega)-Hydroxyarginine,NADPH:oxygen oxidoreductase (nitric-oxide-forming) (EC 1.14.13.165), encoded by BCERE0028_RS25190 or WP_000047644.1.
- Acetyl-CoA + Spermidine => N(1)-acetylspermidinium(2+) + CoA + H+ in the cytosol. Spermidine acetyltransferase (EC 2.3.1.57), encoded by BCERE0028_RS23515 or WP_000076820.1.
- Acetyl-CoA + Spermidine => CoA + H+ + N(8)-acetylspermidinium(2+) in the cytosol. Spermidine acetyltransferase (N8) (EC 2.3.1.57, 2.6.1.29), encoded by WP_000076820.1 or BCERE0028_RS23515.

Genes: BCERE0028_RS13005, BCERE0028_RS18485, BCERE0028_RS20840, BCERE0028_RS12995, BCERE0028_RS12990, 526992.3.1646_19_1.peg, BCERE0028_RS27360, WP_000019749.1, 526992.3.1645_7.peg, BCERE0028_RS21535, BCERE0028_RS24065, BCERE0028_RS24965, WP_001209823.1, BCERE0028_RS14045, BCERE0028_RS14050, BCERE0028_RS18865, BCERE0028_RS03050, BCERE0028_RS15595, BCERE0028_RS17275, WP_001075264.1, WP_000084900.1, BCERE0028_RS18475, WP_000761547.1, BCERE0028_RS28770, BCERE0028_RS13910, BCERE0028_RS07225, BCERE0028_RS28455, BCERE0028_RS16930, BCERE0028_RS15340, 526992.3.490.peg, BCERE0028_RS11100, WP_000414853.1, WP_000570355.1, BCERE0028_RS18095, WP_033656225.1, 526992.3.491.peg, WP_000886508.1, WP_000287879.1, WP_000649706.1, WP_000811325.1, BCERE0028_RS18845, BCERE0028_RS13075, WP_000859262.1, WP_000820797.1, BCERE0028_RS11545, BCERE0028_RS20270, WP_000742459.1, BCERE0028_RS18875, BCERE0028_RS01680, BCERE0028_RS18870, BCERE0028_RS01675, WP_000033243.1, WP_000542696.1, BCERE0028_RS25190, WP_000047644.1, 526992.3.4234.peg, 526992.3.4235.peg, WP_000616654.1, BCERE0028_RS05295, 526992.3.5752_17.peg, WP_001041299.1, WP_000027260.1, BCERE0028_RS19005, BCERE0028_RS13640, BCERE0028_RS00895, BCERE0028_RS14240, WP_000360697.1, WP_000956264.1, BCERE0028_RS19965, BCERE0028_RS19135, BCERE0028_RS28765, BCERE0028_RS23370, WP_000868754.1, WP_001025537.1, BCERE0028_RS19795, WP_000103900.1, WP_000504753.1, BCERE0028_RS23515, WP_000076820.1